blankName (saracardoso/Metabolic_Models): Amino sugar and nucleotide sugar metabolism
Organism: Homo sapiens
32 reactions and 31 genes.

- 2 chitin-component + H2O => chitobiose in the extracellular. MAR03986, encoded by CHIT1 or CHIA. PMID 17267599. Closed in the default model.
- chitobiose + H2O => 2 N-acetylglucosamine in the lysosome. MAR03988 (EC 3.2.1.52), encoded by HEXB or HEXD or HEXA. PMID 10481922, 2423070, 6219664, 758959.
- H+ + UDP-glucuronate => CO2 + UDP-xylose in the endoplasmic reticulum. MAR04124 (EC 4.1.1.35), encoded by UXS1. PMID 11877387.
- ATP + glucosamine => ADP + glucosamine-6-phosphate + H+ in the cytosol. MAR04494 (EC 2.7.1.1), encoded by GCK or HKDC1 or HK1 or HK2 or HK3. PMID 16906315, 7061426, 7150652, 8717435. Closed in the default model.
- glucosamine-6-phosphate + H2O => fructose-6-phosphate + H+ + NH3 in the cytosol. MAR04299 (EC 3.5.99.6), encoded by GNPDA1 or GNPDA2. PMID 10481053, 12965206, 14484386, 7577655.
- fructose-6-phosphate + glutamine => glucosamine-6-phosphate + glutamate in the cytosol. MAR04300 (EC 2.6.1.16), encoded by GFPT2 or GFPT1. PMID 10806197, 1247594.
- acetyl-CoA + glucosamine-6-phosphate => CoA + H+ + N-acetylglucosamine-6-phosphate in the cytosol. MAR04628 (EC 2.3.1.4), encoded by GNPNAT1. PMID 10777580, 13428743, 2390284.
- H2O + N-acetylglucosamine-6-phosphate => acetate + glucosamine-6-phosphate in the cytosol. MAR04629 (EC 3.5.1.25), encoded by AMDHD2 or CEMP1.
- N-acetylglucosamine-6-phosphate => N-acetylglucosamine-1-phosphate in the cytosol. MAR04631 (EC 5.4.2.3), encoded by PGM3. PMID 11004509, 1149741.
- H+ + N-acetylglucosamine-1-phosphate + UTP => PPi + UDP-N-acetylglucosamine in the cytosol. MAR04158 (EC 2.7.7.23), encoded by UAP1 or UAP1L1. PMID 6303311.
- H2O + UDP-N-acetylglucosamine => H+ + N-acetyl-D-mannosamine + UDP in the cytosol. MAR04526 (EC 5.1.3.14), encoded by GNE. PMID 10431835, 15748884, 3740419, 4337336, 5063602, 5417402, 9305887, 9305888. Closed in the default model.
- N-acetyl-D-mannosamine <=> N-acetylglucosamine in the cytosol. MAR04527 (EC 5.1.3.8), encoded by RENBP. PMID 10502668, 11098137, 3977862, 3995085, 6303311, 9990133.
- ATP + N-acetylglucosamine => ADP + H+ + N-acetylglucosamine-6-phosphate in the cytosol. MAR04524 (EC 2.7.1.59), encoded by NAGK. PMID 10824116, 9523722.
- ATP + N-acetyl-D-mannosamine => ADP + H+ + N-acetylmannosamine-6-phosphate in the cytosol. MAR04528 (EC 2.7.1.60), encoded by GNE. PMID 10431835, 6303311.
- H2O + N-acetylmannosamine-6-phosphate + PEP => N-acetylneuraminate-9-phosphate + Pi in the cytosol. MAR04529 (EC 2.5.1.56, 2.5.1.57), encoded by NANS. PMID 10749855, 11886839, 3977862, 6093772.
- H2O + N-acetylneuraminate-9-phosphate => N-acetylneuraminate + Pi in the cytosol. MAR04530 (EC 3.1.3.29), encoded by NANP. PMID 16237198, 6093772, 6651781.
- H+ + N-acetylneuraminate + NADH + O2 => H2O + NAD+ + neungc in the cytosol. MAR04531 (EC 1.14.18.2), no gene assigned. PMID 11522391, 12192086.
- CMP-neuNGc + PPi <=> CTP + neungc in the cytosol. MAR04532 (EC 2.7.7.43), encoded by CMAS. PMID 1577759, 422125, 4288894, 4803836, 9689047.
- CTP + N-acetylneuraminate => CMP-N-acetylneuraminate + PPi in the cytosol. MAR08377 (EC 2.7.7.43), encoded by CMAS.
- N-acetyl-D-mannosamine + pyruvate <=> N-acetylneuraminate in the cytosol. MAR08373, encoded by NPL.
- H2O + UDP-N-acetylglucosamine => H+ + N-acetyl-D-mannosamine + UDP in the endoplasmic reticulum. MAR04525 (EC 5.1.3.14), encoded by GNE. PMID 10431835, 15748884, 3740419, 4337336, 5063602, 5417402, 9305887, 9305888. Closed in the default model.
- CMP-neuNGc + H2O + NAD+ => CMP-N-acetylneuraminate + H+ + NADH + O2 in the cytosol. MAR04533 (EC 1.14.18.2), no gene assigned. PMID 11211935, 2249689, 8112313. Closed in the default model.
- CMP-neuNGc + H2O + NADP+ => CMP-N-acetylneuraminate + H+ + NADPH + O2 in the cytosol. MAR04534 (EC 1.14.18.2), no gene assigned. PMID 10052592, 1964451, 2249689.
- CMP-N-acetylneuraminate + PPi <=> CTP + N-acetylneuraminate in the nucleus. MAR04536 (EC 2.7.7.43), encoded by CMAS. PMID 6084482, 9689047.
- ATP + N-acetylgalactosamine => ADP + H+ + N-acetylgalactosamine-1-phosphate in the cytosol. MAR08366, no gene assigned.
- H+ + N-acetylgalactosamine-1-phosphate + UTP => PPi + UDP-N-acetyl-D-galactosamine in the cytosol. MAR08368, no gene assigned.
- UDP-N-acetyl-D-galactosamine => UDP-N-acetylglucosamine in the cytosol. MAR04159 (EC 5.1.3.7), encoded by GALE. PMID 11841944, 2820646, 656081. Closed in the default model.
- ITP + N-acetylgalactosamine => H+ + IDP + N-acetylgalactosamine-1-phosphate in the cytosol. MAR08367, no gene assigned. Closed in the default model.
- H2O + mannose-6-phosphate + PEP => 3-deoxy-D-glycero-D-galacto-2-nonulosonic acid-9-phosphate + Pi in the cytosol. MAR08371, encoded by NANS.
- 3-deoxy-D-glycero-D-galacto-2-nonulosonic acid-9-phosphate + H2O => 3-deoxy-D-glycero-D-galacto-2-nonulosonic acid + Pi in the cytosol. MAR08372, no gene assigned.
- chitin-component + H2O => N-acetylglucosamine in the cytosol. MAR08375 (EC 3.2.1.14), encoded by MANSC1 or CHI3L1 or CHIT1 or CHIA. Closed in the default model.
- chitin-component + H2O => N-acetylglucosamine in the extracellular. MAR08376 (EC 3.2.1.14), encoded by CHIA. Closed in the default model.